A KEGG organism pathway
Organism: Flavobacterium psychrophilum Z2 (Prokaryotes > Bacteria > Bacteroidota > Flavobacterium) (part 3 of 6)
Projected from a reference pathway through KEGG orthologs, so not all of it need apply to this organism.

Reaction sequence 35 (genes listed for only part of it)
3) UDP-3-O-(3-hydroxytetradecanoyl)-D-glucosamine <=> UDP-2,3-bis(3-hydroxytetradecanoyl)glucosamine. UDP-3-O-(3-hydroxytetradecanoyl)-D-glucosamine + (3R)-3-Hydroxytetradecanoyl-[acyl-carrier protein] <=> UDP-2,3-bis(3-hydroxytetradecanoyl)glucosamine + Acyl-carrier protein (R04550, EC 2.3.1.191). Catalysed by UDP-3-O-[3-hydroxymyristoyl] glucosamine N-acyltransferase: AMR72_01075, AMR72_01095, AMR72_03650.
4) UDP-2,3-bis(3-hydroxytetradecanoyl)glucosamine <=> Lipid X. UDP-2,3-bis(3-hydroxytetradecanoyl)glucosamine + H2O <=> UMP + Lipid X (R04549, EC 3.6.1.54). Catalysed by UDP-2,3-diacylglucosamine hydrolase: AMR72_11655.
5) UDP-2,3-bis(3-hydroxytetradecanoyl)glucosamine + Lipid X <=> Lipid A disaccharide. UDP-2,3-bis(3-hydroxytetradecanoyl)glucosamine + Lipid X <=> UDP + Lipid A disaccharide (R04606, EC 2.4.1.182). Catalysed by lipid-A-disaccharide synthase: AMR72_07455.
6) Lipid A disaccharide <=> 2,3,2'3'-Tetrakis(3-hydroxytetradecanoyl)-D-glucosaminyl-1,6-beta-D-glucosamine 1,4'-bisphosphate. ATP + Lipid A disaccharide <=> ADP + 2,3,2'3'-Tetrakis(3-hydroxytetradecanoyl)-D-glucosaminyl-1,6-beta-D-glucosamine 1,4'-bisphosphate (R04657, EC 2.7.1.130). Catalysed by tetraacyldisaccharide 4'-kinase: AMR72_14355.
7) 2,3,2'3'-Tetrakis(3-hydroxytetradecanoyl)-D-glucosaminyl-1,6-beta-D-glucosamine 1,4'-bisphosphate <=> 3-Deoxy-D-manno-octulosonyl-lipid IV(A). 2,3,2'3'-Tetrakis(3-hydroxytetradecanoyl)-D-glucosaminyl-1,6-beta-D-glucosamine 1,4'-bisphosphate + CMP-3-deoxy-D-manno-octulosonate <=> 3-Deoxy-D-manno-octulosonyl-lipid IV(A) + CMP (R04658, EC 2.4.99.12). Catalysed by 3-deoxy-D-manno-octulosonic-acid transferase: AMR72_12520.
8) 3-Deoxy-D-manno-octulosonyl-lipid IV(A) <=> KDO2-lipid IVA. 3-Deoxy-D-manno-octulosonyl-lipid IV(A) + CMP-3-deoxy-D-manno-octulosonate <=> KDO2-lipid IVA + CMP (R05074, EC 2.4.99.13). Catalysed by 3-deoxy-D-manno-octulosonic-acid transferase: AMR72_12520.
9) KDO2-lipid IVA <=> Lauroyl-KDO2-lipid IV(A). Dodecanoyl-[acyl-carrier protein] + KDO2-lipid IVA <=> Lauroyl-KDO2-lipid IV(A) + Acyl-carrier protein (R05146, EC 2.3.1.241). Catalysed by Kdo2-lipid IVA lauroyltransferase/acyltransferase: AMR72_03970.
10) Lauroyl-KDO2-lipid IV(A) <=> KDO2-lipid A. Reaction R05075. No gene is listed for this step.

Reaction sequence 36 (genes listed for only part of it)
1) alpha-D-Glucose <=> alpha-D-Glucose 6-phosphate. Reaction R01786 or R02189 or R09085. No gene is listed for this step.
2) alpha-D-Glucose 6-phosphate <=> D-Fructose 6-phosphate (R13199, EC 5.3.1.9). Catalysed by glucose-6-phosphate isomerase: pgi (AMR72_11015).
3) D-Fructose 6-phosphate <=> D-Fructose 1,6-bisphosphate. ATP + D-Fructose 6-phosphate <=> ADP + D-Fructose 1,6-bisphosphate (R00756, EC 2.7.1.11). Catalysed by 6-phosphofructokinase 1: AMR72_03575; 6-phosphofructokinase 2: AMR72_05735.
4) D-Fructose 1,6-bisphosphate <=> Glycerone phosphate + D-Glyceraldehyde 3-phosphate. Reaction R01068 (AMR72_07385), as in step 7 of reaction sequence 8.
5) Glycerone phosphate <=> D-Glyceraldehyde 3-phosphate. Reaction R01015 (AMR72_16725), as in step 6 of reaction sequence 8.
6) D-Glyceraldehyde 3-phosphate <=> 3-Phospho-D-glyceroyl phosphate. Reaction R01061 (AMR72_03190, AMR72_03570, AMR72_06090, AMR72_14365), as in step 5 of reaction sequence 8.
7) 3-Phospho-D-glyceroyl phosphate <=> 3-Phospho-D-glycerate. Reaction R01512 (pgk), as in step 4 of reaction sequence 8.
8) 3-Phospho-D-glycerate <=> 2-Phospho-D-glycerate. Reaction R01518 (AMR72_16985, AMR72_12625), as in step 3 of reaction sequence 8.
9) 2-Phospho-D-glycerate <=> Phosphoenolpyruvate. Reaction R00658 (eno), as in step 2 of reaction sequence 8.
10) Phosphoenolpyruvate <=> Pyruvate. ATP + Pyruvate <=> ADP + Phosphoenolpyruvate (R00200, EC 2.7.1.40). Catalysed by pyruvate kinase: AMR72_11125.

Reaction sequence 37 (genes listed for only part of it)
1) L-Aspartate <=> 4-Phospho-L-aspartate. Reaction R00480 (AMR72_11780, AMR72_03770), as in step 1 of reaction sequence 6.
2) 4-Phospho-L-aspartate <=> L-Aspartate 4-semialdehyde. Reaction R02291 (AMR72_11600), as in step 2 of reaction sequence 6.
3) L-Aspartate 4-semialdehyde <=> (2S,4S)-4-Hydroxy-2,3,4,5-tetrahydrodipicolinate. Reaction R10147 (AMR72_16870), as in step 3 of reaction sequence 6.
4) (2S,4S)-4-Hydroxy-2,3,4,5-tetrahydrodipicolinate <=> 2,3,4,5-Tetrahydrodipicolinate. Reaction R04198 (AMR72_06335), as in step 4 of reaction sequence 6. Alternatively: Reaction R04199 (AMR72_06335), as in step 4 of reaction sequence 6.
5) 2,3,4,5-Tetrahydrodipicolinate <=> N-Succinyl-2-L-amino-6-oxoheptanedioate. Succinyl-CoA + 2,3,4,5-Tetrahydrodipicolinate + H2O <=> CoA + N-Succinyl-2-L-amino-6-oxoheptanedioate (R04365, EC 2.3.1.117). Catalysed by 2,3,4,5-tetrahydropyridine-2,6-dicarboxylate N-succinyltransferase: AMR72_05000.
6) N-Succinyl-2-L-amino-6-oxoheptanedioate <=> N-Succinyl-LL-2,6-diaminoheptanedioate. N-Succinyl-LL-2,6-diaminoheptanedioate + 2-Oxoglutarate <=> N-Succinyl-2-L-amino-6-oxoheptanedioate + L-Glutamate (R04475, EC 2.6.1.17). Catalysed by acetylornithine/N-succinyldiaminopimelate aminotransferase: AMR72_04930, AMR72_08960.
7) N-Succinyl-LL-2,6-diaminoheptanedioate <=> LL-2,6-Diaminoheptanedioate. Reaction R02734. No gene is listed for this step.
8) LL-2,6-Diaminoheptanedioate <=> meso-2,6-Diaminoheptanedioate. Reaction R02735 (AMR72_06065), as in step 6 of reaction sequence 6.
9) meso-2,6-Diaminoheptanedioate <=> L-Lysine. Reaction R00451 (AMR72_00180), as in step 7 of reaction sequence 6.

Reaction sequence 38 (genes listed for only part of it)
1) GTP <=> 2,5-Diamino-6-(5-phospho-D-ribosylamino)pyrimidin-4(3H)-one. GTP + 4 H2O <=> Formate + 2,5-Diamino-6-(5-phospho-D-ribosylamino)pyrimidin-4(3H)-one + 2 Orthophosphate (R00425, EC 3.5.4.25). Catalysed by 3,4-dihydroxy 2-butanone 4-phosphate synthase / GTP cyclohydrolase II: AMR72_01950.
2) 2,5-Diamino-6-(5-phospho-D-ribosylamino)pyrimidin-4(3H)-one <=> 5-Amino-6-(5'-phosphoribosylamino)uracil. 2,5-Diamino-6-(5-phospho-D-ribosylamino)pyrimidin-4(3H)-one + H2O <=> 5-Amino-6-(5'-phosphoribosylamino)uracil + Ammonia (R03459, EC 3.5.4.26). Catalysed by diaminohydroxyphosphoribosylaminopyrimidine deaminase / 5-amino-6-(5-phosphoribosylamino)uracil reductase: AMR72_05965.
3) 5-Amino-6-(5'-phosphoribosylamino)uracil <=> 5-Amino-6-(5'-phospho-D-ribitylamino)uracil. 5-Amino-6-(5'-phospho-D-ribitylamino)uracil + NADP+ <=> 5-Amino-6-(5'-phosphoribosylamino)uracil + NADPH + H+ (R03458, EC 1.1.1.193). Catalysed by diaminohydroxyphosphoribosylaminopyrimidine deaminase / 5-amino-6-(5-phosphoribosylamino)uracil reductase: AMR72_05965.
4) 5-Amino-6-(5'-phospho-D-ribitylamino)uracil <=> 5-Amino-6-(1-D-ribitylamino)uracil. Reaction R07280. No gene is listed for this step.
5) New starting compound: D-Ribulose 5-phosphate <=> L-3,4-Dihydroxybutan-2-one 4-phosphate. D-Ribulose 5-phosphate <=> L-3,4-Dihydroxybutan-2-one 4-phosphate + Formate (R07281, EC 4.1.99.12). Catalysed by 3,4-dihydroxy 2-butanone 4-phosphate synthase / GTP cyclohydrolase II: AMR72_01950.
6) 5-Amino-6-(1-D-ribitylamino)uracil + L-3,4-Dihydroxybutan-2-one 4-phosphate <=> 6,7-Dimethyl-8-(D-ribityl)lumazine. 5-Amino-6-(1-D-ribitylamino)uracil + L-3,4-Dihydroxybutan-2-one 4-phosphate <=> 6,7-Dimethyl-8-(D-ribityl)lumazine + 2 H2O + Orthophosphate (R04457, EC 2.5.1.78). Catalysed by 6,7-dimethyl-8-ribityllumazine synthase: AMR72_14420.
7) 6,7-Dimethyl-8-(D-ribityl)lumazine <=> Riboflavin. 2 6,7-Dimethyl-8-(D-ribityl)lumazine <=> Riboflavin + 5-Amino-6-(1-D-ribitylamino)uracil (R00066, EC 2.5.1.9). Catalysed by riboflavin synthase: AMR72_11475.
8) Riboflavin <=> FMN. ATP + Riboflavin <=> ADP + FMN (R00549, EC 2.7.1.26). Catalysed by riboflavin kinase / FMN adenylyltransferase: AMR72_09095.
9) FMN <=> FAD. ATP + FMN <=> Diphosphate + FAD (R00161, EC 2.7.7.2). Catalysed by riboflavin kinase / FMN adenylyltransferase: AMR72_09095.

Reaction sequence 39 (genes listed for only part of it)
1) beta-D-Glucose 6-phosphate <=> D-Glucono-1,5-lactone 6-phosphate. Reaction R02736 or R10907. No gene is listed for this step.
2) D-Glucono-1,5-lactone 6-phosphate <=> 6-Phospho-D-gluconate. D-Glucono-1,5-lactone 6-phosphate + H2O <=> 6-Phospho-D-gluconate (R02035, EC 3.1.1.31). Catalysed by 6-phosphogluconolactonase: AMR72_17690.
3) 6-Phospho-D-gluconate <=> D-Ribulose 5-phosphate. Reaction R01528 or R10221. No gene is listed for this step.
4) D-Ribulose 5-phosphate <=> D-Xylulose 5-phosphate. Reaction R01529 (AMR72_07035), as in step 4 of reaction sequence 14.
5) From the product of step 3: D-Ribulose 5-phosphate <=> D-Ribose 5-phosphate. Reaction R01056 (AMR72_10150), as in step 5 of reaction sequence 14.
6) D-Ribose 5-phosphate + D-Xylulose 5-phosphate <=> Sedoheptulose 7-phosphate + D-Glyceraldehyde 3-phosphate. Reaction R01641 (AMR72_15540, AMR72_15545), as in step 3 of reaction sequence 14.
7) Sedoheptulose 7-phosphate + D-Glyceraldehyde 3-phosphate <=> D-Erythrose 4-phosphate + D-Fructose 6-phosphate. Reaction R08575 (AMR72_16660), as in step 2 of reaction sequence 14.
8) D-Erythrose 4-phosphate + D-Xylulose 5-phosphate <=> D-Fructose 6-phosphate + D-Glyceraldehyde 3-phosphate. Reaction R01067 (AMR72_15540, AMR72_15545), as in step 1 of reaction sequence 14.
9) D-Fructose 6-phosphate <=> alpha-D-Glucose 6-phosphate. Reaction R13199 (pgi), as in step 2 of reaction sequence 36.
10) alpha-D-Glucose 6-phosphate <=> beta-D-Glucose 6-phosphate (R02739, EC 5.3.1.9). Catalysed by glucose-6-phosphate isomerase: pgi.

Reaction sequence 40 (genes listed for only part of it)
1) L-Aspartate <=> 4-Phospho-L-aspartate. Reaction R00480 (AMR72_11780, AMR72_03770), as in step 1 of reaction sequence 6.
2) 4-Phospho-L-aspartate <=> L-Aspartate 4-semialdehyde. Reaction R02291 (AMR72_11600), as in step 2 of reaction sequence 6.
3) L-Aspartate 4-semialdehyde <=> L-Homoserine. Reaction R01773 (AMR72_00125, AMR72_03770), as in step 3 of reaction sequence 10. Alternatively: Reaction R01775 (AMR72_00125, AMR72_03770), as in step 3 of reaction sequence 10.
4) L-Homoserine <=> O-Succinyl-L-homoserine. Reaction R01777. No gene is listed for this step.
5) O-Succinyl-L-homoserine <=> L-Cystathionine. Reaction R03260. No gene is listed for this step.
6) From the product of step 3: L-Homoserine <=> O-Phospho-L-homoserine. Reaction R01771 (AMR72_03775), as in step 4 of reaction sequence 10.
7) O-Phospho-L-homoserine <=> L-Cystathionine. Reaction R13363. No gene is listed for this step.
8) L-Cystathionine <=> L-Homocysteine. L-Cystathionine + H2O <=> L-Homocysteine + Ammonia + Pyruvate (R01286, EC 4.4.1.13). Catalysed by cysteine-S-conjugate beta-lyase: AMR72_10680.
9) L-Homocysteine <=> L-Methionine. 5-Methyltetrahydrofolate + L-Homocysteine <=> Tetrahydrofolate + L-Methionine (R00946, EC 2.1.1.13). Catalysed by 5-methyltetrahydrofolate--homocysteine methyltransferase: AMR72_07225. Alternatively: 5-Methyltetrahydropteroyltri-L-glutamate + L-Homocysteine <=> Tetrahydropteroyltri-L-glutamate + L-Methionine (R04405, EC 2.1.1.14). Catalysed by 5-methyltetrahydropteroyltriglutamate--homocysteine methyltransferase: AMR72_07090.

Reaction sequence 41 (genes listed for only part of it)
1) Chorismate <=> Isochorismate (R01717, EC 5.4.4.2). Catalysed by isochorismate synthase: AMR72_16225.
2) Isochorismate <=> 2-Succinyl-5-enolpyruvyl-6-hydroxy-3-cyclohexene-1-carboxylate. Isochorismate + 2-Oxoglutarate <=> 2-Succinyl-5-enolpyruvyl-6-hydroxy-3-cyclohexene-1-carboxylate + CO2 (R08165, EC 2.2.1.9). Catalysed by 2-succinyl-5-enolpyruvyl-6-hydroxy-3-cyclohexene-1-carboxylate synthase: AMR72_01420.
3) 2-Succinyl-5-enolpyruvyl-6-hydroxy-3-cyclohexene-1-carboxylate <=> (1R,6R)-6-Hydroxy-2-succinylcyclohexa-2,4-diene-1-carboxylate. Reaction R08166. No gene is listed for this step.
4) (1R,6R)-6-Hydroxy-2-succinylcyclohexa-2,4-diene-1-carboxylate <=> 2-Succinylbenzoate. Reaction R04031. No gene is listed for this step.
5) 2-Succinylbenzoate <=> 2-Succinylbenzoyl-CoA. ATP + 2-Succinylbenzoate + CoA <=> AMP + Diphosphate + 2-Succinylbenzoyl-CoA (R04030, EC 6.2.1.26). Catalysed by o-succinylbenzoate---CoA ligase: AMR72_03905.
6) 2-Succinylbenzoyl-CoA <=> 1,4-Dihydroxy-2-naphthoyl-CoA. 2-Succinylbenzoyl-CoA <=> 1,4-Dihydroxy-2-naphthoyl-CoA + H2O (R07263, EC 4.1.3.36). Catalysed by naphthoate synthase: AMR72_01440.
7) 1,4-Dihydroxy-2-naphthoyl-CoA <=> 1,4-Dihydroxy-2-naphthoate. 1,4-Dihydroxy-2-naphthoyl-CoA + H2O <=> 1,4-Dihydroxy-2-naphthoate + CoA (R07262, EC 3.1.2.28). Catalysed by 1,4-dihydroxy-2-naphthoyl-CoA hydrolase: AMR72_16220.
8) 1,4-Dihydroxy-2-naphthoate + all-trans-Polyprenyl diphosphate <=> Demethylmenaquinol. all-trans-Polyprenyl diphosphate + 1,4-Dihydroxy-2-naphthoate <=> Demethylmenaquinol + Diphosphate + CO2 (R10757, EC 2.5.1.74). Catalysed by 1,4-dihydroxy-2-naphthoate polyprenyltransferase: AMR72_01455.
9) Demethylmenaquinol <=> Menaquinol. Demethylmenaquinol + S-Adenosyl-L-methionine <=> Menaquinol + S-Adenosyl-L-homocysteine (R09736, EC 2.1.1.163). Catalysed by demethylmenaquinone methyltransferase / 2-methoxy-6-polyprenyl-1,4-benzoquinol methylase: AMR72_07365.

Reaction sequence 42 (genes listed for only part of it)
1) L-Tryptophan <=> L-Formylkynurenine. L-Tryptophan + Oxygen <=> L-Formylkynurenine (R00678, EC 1.13.11.11). Catalysed by tryptophan 2,3-dioxygenase: AMR72_11005.
2) L-Formylkynurenine <=> L-Kynurenine. Reaction R01959. No gene is listed for this step.
3) L-Kynurenine <=> 3-Hydroxy-L-kynurenine. L-Kynurenine + Oxygen + NADPH + H+ <=> 3-Hydroxy-L-kynurenine + NADP+ + H2O (R01960, EC 1.14.13.9). Catalysed by kynurenine 3-monooxygenase: AMR72_12915.
4) 3-Hydroxy-L-kynurenine <=> 3-Hydroxyanthranilate. 3-Hydroxy-L-kynurenine + H2O <=> 3-Hydroxyanthranilate + L-Alanine (R02668, EC 3.7.1.3). Catalysed by kynureninase: AMR72_07145.
5) 3-Hydroxyanthranilate <=> 2-Amino-3-carboxymuconate semialdehyde. 3-Hydroxyanthranilate + Oxygen <=> 2-Amino-3-carboxymuconate semialdehyde (R02665, EC 1.13.11.6). Catalysed by 3-hydroxyanthranilate 3,4-dioxygenase: AMR72_10490.
6) 2-Amino-3-carboxymuconate semialdehyde <=> Quinolinate. Quinolinate + H2O <=> 2-Amino-3-carboxymuconate semialdehyde (R04293). Non-enzymatic.
7) Quinolinate <=> Nicotinate D-ribonucleotide. Nicotinate D-ribonucleotide + Diphosphate + CO2 <=> Quinolinate + 5-Phospho-alpha-D-ribose 1-diphosphate (R03348, EC 2.4.2.19). Catalysed by nicotinate-nucleotide pyrophosphorylase (carboxylating): AMR72_16830.
8) Nicotinate D-ribonucleotide <=> Deamino-NAD+. ATP + Nicotinate D-ribonucleotide <=> Diphosphate + Deamino-NAD+ (R03005, EC 2.7.7.18). Catalysed by nicotinate-nucleotide adenylyltransferase: AMR72_10605.
9) Deamino-NAD+ <=> NAD+. ATP + Deamino-NAD+ + Ammonia <=> AMP + Diphosphate + NAD+ (R00189, EC 6.3.1.5). Catalysed by NAD+ synthase: AMR72_12770.

Reaction sequence 43 (genes listed for only part of it)
1) Sulfur-carrier protein <=> Adenylyl-[sulfur-carrier protein]. Reaction R07459. No gene is listed for this step.
2) Adenylyl-[sulfur-carrier protein] <=> Thiocarboxy-[sulfur-carrier protein]. Reaction R07461. No gene is listed for this step.
3) New starting compound: L-Tyrosine <=> Iminoglycine. L-Tyrosine + S-Adenosyl-L-methionine + Reduced acceptor <=> Iminoglycine + 4-Cresol + 5'-Deoxyadenosine + L-Methionine + Acceptor (R10246, EC 4.1.99.19). Catalysed by 2-iminoacetate synthase: thiH (AMR72_02750).
4) 1-Deoxy-D-xylulose 5-phosphate + Iminoglycine + Thiocarboxy-[sulfur-carrier protein] <=> 2-[(2R,5Z)-2-Carboxy-4-methylthiazol-5(2H)-ylidene]ethyl phosphate. 1-Deoxy-D-xylulose 5-phosphate + Iminoglycine + Thiocarboxy-[sulfur-carrier protein] <=> 2-[(2R,5Z)-2-Carboxy-4-methylthiazol-5(2H)-ylidene]ethyl phosphate + Sulfur-carrier protein + 2 H2O (R10247, EC 2.8.1.10). Catalysed by thiazole synthase: AMR72_02755.
5) 2-[(2R,5Z)-2-Carboxy-4-methylthiazol-5(2H)-ylidene]ethyl phosphate <=> 2-(2-Carboxy-4-methylthiazol-5-yl)ethyl phosphate. Reaction R09977. No gene is listed for this step.
6) New starting compound: Aminoimidazole ribotide <=> 4-Amino-2-methyl-5-(phosphooxymethyl)pyrimidine. Aminoimidazole ribotide + S-Adenosyl-L-methionine <=> 4-Amino-2-methyl-5-(phosphooxymethyl)pyrimidine + 5'-Deoxyadenosine + L-Methionine + Formate + CO (R03472, EC 4.1.99.17). Catalysed by phosphomethylpyrimidine synthase: AMR72_02770.
7) 4-Amino-2-methyl-5-(phosphooxymethyl)pyrimidine <=> 4-Amino-5-hydroxymethyl-2-methylpyrimidine diphosphate. Reaction R04509 (AMR72_06695), as in step 3 of reaction sequence 24.
8) 4-Amino-5-hydroxymethyl-2-methylpyrimidine diphosphate + 2-(2-Carboxy-4-methylthiazol-5-yl)ethyl phosphate <=> Thiamin monophosphate. 4-Amino-5-hydroxymethyl-2-methylpyrimidine diphosphate + 2-(2-Carboxy-4-methylthiazol-5-yl)ethyl phosphate <=> Thiamin monophosphate + Diphosphate + CO2 (R10712, EC 2.5.1.3). Catalysed by thiamine-phosphate pyrophosphorylase: AMR72_02760, AMR72_02765, AMR72_06700.
9) Thiamin monophosphate <=> Thiamin diphosphate. ATP + Thiamin monophosphate <=> ADP + Thiamin diphosphate (R00617, EC 2.7.4.16). Catalysed by thiamine-monophosphate kinase: AMR72_11320.

Reaction sequence 44
1) L-Glutamine <=> Carbamoyl phosphate. 2 ATP + L-Glutamine + HCO3- + H2O <=> 2 ADP + Orthophosphate + L-Glutamate + Carbamoyl phosphate (R00575, EC 6.3.5.5). Catalysed by carbamoyl-phosphate synthase large subunit: AMR72_05380; carbamoyl-phosphate synthase small subunit: AMR72_13725.
2) Carbamoyl phosphate <=> N-Carbamoyl-L-aspartate. Carbamoyl phosphate + L-Aspartate <=> Orthophosphate + N-Carbamoyl-L-aspartate (R01397, EC 2.1.3.2). Catalysed by aspartate carbamoyltransferase catalytic subunit: AMR72_00830.
3) N-Carbamoyl-L-aspartate <=> (S)-Dihydroorotate. (S)-Dihydroorotate + H2O <=> N-Carbamoyl-L-aspartate (R01993, EC 3.5.2.3). Catalysed by dihydroorotase: AMR72_08155, AMR72_17680.
4) (S)-Dihydroorotate <=> Orotate. (S)-Dihydroorotate + Quinone <=> Orotate + Hydroquinone (R01868, EC 1.3.5.2). Catalysed by dihydroorotate dehydrogenase: AMR72_04265.
5) Orotate + 5-Phospho-alpha-D-ribose 1-diphosphate <=> Orotidine 5'-phosphate. Orotidine 5'-phosphate + Diphosphate <=> Orotate + 5-Phospho-alpha-D-ribose 1-diphosphate (R01870, EC 2.4.2.10). Catalysed by orotate phosphoribosyltransferase: AMR72_04600.
6) Orotidine 5'-phosphate <=> UMP. Orotidine 5'-phosphate <=> UMP + CO2 (R00965, EC 4.1.1.23). Catalysed by orotidine-5'-phosphate decarboxylase: AMR72_15780.

Reaction sequence 45 (genes listed for only part of it)
1) Malonyl-[acyl-carrier protein] <=> Malonyl-[acp] methyl ester. Reaction R09543. No gene is listed for this step.
2) Malonyl-[acp] methyl ester <=> 3-Ketoglutaryl-[acp] methyl ester. Malonyl-[acp] methyl ester + Malonyl-[acyl-carrier protein] <=> 3-Ketoglutaryl-[acp] methyl ester + CO2 + Acyl-carrier protein (R10115, EC 2.3.1.179, 2.3.1.41). Catalysed by 3-oxoacyl-[acyl-carrier-protein] synthase I: AMR72_17450; 3-oxoacyl-[acyl-carrier-protein] synthase II: AMR72_08350, AMR72_11140.
3) 3-Ketoglutaryl-[acp] methyl ester <=> 3-Hydroxyglutaryl-[acp] methyl ester. 3-Ketoglutaryl-[acp] methyl ester + NADPH + H+ <=> 3-Hydroxyglutaryl-[acp] methyl ester + NADP+ (R10116, EC 1.1.1.100). Catalysed by 3-oxoacyl-[acyl-carrier protein] reductase: AMR72_01790.
4) 3-Hydroxyglutaryl-[acp] methyl ester <=> Enoylglutaryl-[acp] methyl ester. 3-Hydroxyglutaryl-[acp] methyl ester <=> Enoylglutaryl-[acp] methyl ester + H2O (R10117, EC 4.2.1.59). Catalysed by 3-hydroxyacyl-[acyl-carrier-protein] dehydratase: AMR72_17455.
5) Enoylglutaryl-[acp] methyl ester <=> Glutaryl-[acp] methyl ester. Reaction R10118. No gene is listed for this step.
6) Glutaryl-[acp] methyl ester <=> 3-Ketopimeloyl-[acp] methyl ester. Glutaryl-[acp] methyl ester + Malonyl-[acyl-carrier protein] <=> 3-Ketopimeloyl-[acp] methyl ester + CO2 + Acyl-carrier protein (R10119, EC 2.3.1.179, 2.3.1.41). Catalysed by 3-oxoacyl-[acyl-carrier-protein] synthase I: AMR72_17450; 3-oxoacyl-[acyl-carrier-protein] synthase II: AMR72_08350, AMR72_11140.
7) 3-Ketopimeloyl-[acp] methyl ester <=> 3-Hydroxypimeloyl-[acp] methyl ester. 3-Ketopimeloyl-[acp] methyl ester + NADPH + H+ <=> 3-Hydroxypimeloyl-[acp] methyl ester + NADP+ (R10120, EC 1.1.1.100). Catalysed by 3-oxoacyl-[acyl-carrier protein] reductase: AMR72_01790.
8) 3-Hydroxypimeloyl-[acp] methyl ester <=> Enoylpimeloyl-[acp] methyl ester. 3-Hydroxypimeloyl-[acp] methyl ester <=> Enoylpimeloyl-[acp] methyl ester + H2O (R10121, EC 4.2.1.59). Catalysed by 3-hydroxyacyl-[acyl-carrier-protein] dehydratase: AMR72_17455.
9) Enoylpimeloyl-[acp] methyl ester <=> Pimeloyl-[acyl-carrier protein] methyl ester. Reaction R10122. No gene is listed for this step.
10) Pimeloyl-[acyl-carrier protein] methyl ester <=> Pimeloyl-[acyl-carrier protein]. Reaction R09725. No gene is listed for this step.

Reaction sequence 46 (genes listed for only part of it)
1) L-Glutamate <=> N-Acetyl-L-glutamate. Reaction R00259. No gene is listed for this step.
2) N-Acetyl-L-glutamate <=> N-Acetyl-L-glutamate 5-phosphate. ATP + N-Acetyl-L-glutamate <=> ADP + N-Acetyl-L-glutamate 5-phosphate (R02649, EC 2.7.2.8). Catalysed by acetylglutamate kinase: AMR72_08970.
3) N-Acetyl-L-glutamate 5-phosphate <=> N-Acetyl-L-glutamate 5-semialdehyde. N-Acetyl-L-glutamate 5-semialdehyde + Orthophosphate + NADP+ <=> N-Acetyl-L-glutamate 5-phosphate + NADPH + H+ (R03443, EC 1.2.1.38). Catalysed by N-acetyl-gamma-glutamyl-phosphate reductase: AMR72_08955.
4) N-Acetyl-L-glutamate 5-semialdehyde <=> N-Acetylornithine. N-Acetylornithine + 2-Oxoglutarate <=> N-Acetyl-L-glutamate 5-semialdehyde + L-Glutamate (R02283, EC 2.6.1.11). Catalysed by acetylornithine/N-succinyldiaminopimelate aminotransferase: AMR72_04930, AMR72_08960.
5) N-Acetylornithine + Carbamoyl phosphate <=> N-Acetyl-L-citrulline. Reaction R07245. No gene is listed for this step.
6) N-Acetyl-L-citrulline <=> L-Citrulline. N-Acetyl-L-citrulline + H2O <=> Acetate + L-Citrulline (R09107, EC 3.5.1.16). Catalysed by acetylornithine deacetylase: AMR72_08975.
7) L-Citrulline + L-Aspartate <=> N-(L-Arginino)succinate. ATP + L-Citrulline + L-Aspartate <=> AMP + Diphosphate + N-(L-Arginino)succinate (R01954, EC 6.3.4.5). Catalysed by argininosuccinate synthase: AMR72_08950.
8) N-(L-Arginino)succinate <=> L-Arginine + Fumarate. N-(L-Arginino)succinate <=> Fumarate + L-Arginine (R01086, EC 4.3.2.1). Catalysed by argininosuccinate lyase: AMR72_08980.

Reaction sequence 47 (genes listed for only part of it)
1) GTP <=> Formamidopyrimidine nucleoside triphosphate. Reaction R00428 (AMR72_04695), as in step 1 of reaction sequence 34.
2) Formamidopyrimidine nucleoside triphosphate <=> 2,5-Diaminopyrimidine nucleoside triphosphate. Reaction R05046 (AMR72_04695), as in step 2 of reaction sequence 34.
3) 2,5-Diaminopyrimidine nucleoside triphosphate <=> 2,5-Diamino-6-(5'-triphosphoryl-3',4'-trihydroxy-2'-oxopentyl)-amino-4-oxopyrimidine. Reaction R05048 (AMR72_04695), as in step 3 of reaction sequence 34.
4) 2,5-Diamino-6-(5'-triphosphoryl-3',4'-trihydroxy-2'-oxopentyl)-amino-4-oxopyrimidine <=> 7,8-Dihydroneopterin 3'-triphosphate. Reaction R04639 (AMR72_04695), as in step 4 of reaction sequence 34.
5) 7,8-Dihydroneopterin 3'-triphosphate <=> 6-Carboxy-5,6,7,8-tetrahydropterin. 7,8-Dihydroneopterin 3'-triphosphate + H2O <=> 6-Carboxy-5,6,7,8-tetrahydropterin + Acetaldehyde + Triphosphate (R09959, EC 4.1.2.50). Catalysed by 6-pyruvoyltetrahydropterin/6-carboxytetrahydropterin synthase: AMR72_11670, AMR72_14090.
6) 6-Carboxy-5,6,7,8-tetrahydropterin <=> 7-Carboxy-7-carbaguanine. 6-Carboxy-5,6,7,8-tetrahydropterin <=> 7-Carboxy-7-carbaguanine + Ammonia (R10002, EC 4.3.99.3). Catalysed by 7-carboxy-7-deazaguanine synthase: AMR72_12955.
7) 7-Carboxy-7-carbaguanine <=> 7-Cyano-7-carbaguanine. Reaction R09978. No gene is listed for this step.
8) 7-Cyano-7-carbaguanine <=> 7-Aminomethyl-7-carbaguanine. Reaction R07605. No gene is listed for this step.

Reaction sequence 48 (genes listed for only part of it)
1) Phosphoenolpyruvate + D-Erythrose 4-phosphate <=> 2-Dehydro-3-deoxy-D-arabino-heptonate 7-phosphate. Reaction R01826. No gene is listed for this step.
2) 2-Dehydro-3-deoxy-D-arabino-heptonate 7-phosphate <=> 3-Dehydroquinate. 2-Dehydro-3-deoxy-D-arabino-heptonate 7-phosphate <=> 3-Dehydroquinate + Orthophosphate (R03083, EC 4.2.3.4). Catalysed by 3-dehydroquinate synthase: AMR72_00990.
3) 3-Dehydroquinate <=> 3-Dehydroshikimate. 3-Dehydroquinate <=> 3-Dehydroshikimate + H2O (R03084, EC 4.2.1.10). Catalysed by 3-dehydroquinate dehydratase II: AMR72_05650.
4) 3-Dehydroshikimate <=> Shikimate. Reaction R02413. No gene is listed for this step.
5) Shikimate <=> Shikimate 3-phosphate. ATP + Shikimate <=> ADP + Shikimate 3-phosphate (R02412, EC 2.7.1.71). Catalysed by shikimate kinase: AMR72_15510.
6) Shikimate 3-phosphate <=> 5-O-(1-Carboxyvinyl)-3-phosphoshikimate. Phosphoenolpyruvate + Shikimate 3-phosphate <=> Orthophosphate + 5-O-(1-Carboxyvinyl)-3-phosphoshikimate (R03460, EC 2.5.1.19). Catalysed by 3-phosphoshikimate 1-carboxyvinyltransferase: AMR72_07155.
7) 5-O-(1-Carboxyvinyl)-3-phosphoshikimate <=> Chorismate. 5-O-(1-Carboxyvinyl)-3-phosphoshikimate <=> Chorismate + Orthophosphate (R01714, EC 4.2.3.5). Catalysed by chorismate synthase: AMR72_01755.

Reaction sequence 49 (genes listed for only part of it)
1) Acetyl-CoA <=> Acetoacetyl-CoA. Reaction R00238 (AMR72_03670, AMR72_17810, AMR72_16155), as in step 28 of reaction sequence 33.
2) Acetoacetyl-CoA + Acetyl-CoA <=> (S)-3-Hydroxy-3-methylglutaryl-CoA. (S)-3-Hydroxy-3-methylglutaryl-CoA + CoA <=> Acetyl-CoA + H2O + Acetoacetyl-CoA (R01978, EC 2.3.3.10). Catalysed by hydroxymethylglutaryl-CoA synthase: AMR72_11225.
3) (S)-3-Hydroxy-3-methylglutaryl-CoA <=> (R)-Mevalonate. Reaction R02082. No gene is listed for this step.
4) (R)-Mevalonate <=> (R)-5-Phosphomevalonate. ATP + (R)-Mevalonate <=> ADP + (R)-5-Phosphomevalonate (R02245, EC 2.7.1.36). Catalysed by mevalonate kinase: AMR72_12220.
5) (R)-5-Phosphomevalonate <=> (R)-5-Diphosphomevalonate. Reaction R03245. No gene is listed for this step.
6) (R)-5-Diphosphomevalonate <=> Isopentenyl diphosphate. ATP + (R)-5-Diphosphomevalonate <=> ADP + Orthophosphate + Isopentenyl diphosphate + CO2 (R01121, EC 4.1.1.33). Catalysed by diphosphomevalonate decarboxylase: AMR72_12215.
7) Isopentenyl diphosphate <=> Dimethylallyl diphosphate (R01123, EC 5.3.3.2). Catalysed by isopentenyl-diphosphate Delta-isomerase: AMR72_14085.

Reaction sequence 50 (genes listed for only part of it)
1) UDP <=> dUDP. Reaction R02018 (AMR72_11840, AMR72_18040, AMR72_11835, AMR72_18045), as in step 7 of reaction sequence 7.
2) dUDP <=> dUTP. Reaction R02331 (AMR72_14890), as in step 8 of reaction sequence 7.
3) dUTP <=> dUMP. dUTP + H2O <=> dUMP + Diphosphate (R02100, EC 3.6.1.23). Catalysed by dUTP diphosphatase: AMR72_09930.
4) dUMP <=> dTMP. dUMP + 5,10-Methylenetetrahydrofolate <=> Dihydrofolate + dTMP (R02101, EC 2.1.1.45). Catalysed by thymidylate synthase: AMR72_07340.
5) dTMP <=> dTDP. Reaction R02094. No gene is listed for this step.
6) dTDP <=> dTTP. ATP + dTDP <=> ADP + dTTP (R02093, EC 2.7.4.6). Catalysed by nucleoside-diphosphate kinase: AMR72_14890.

Reaction sequence 51 (genes listed for only part of it)
1) L-Tyrosine <=> 3-(4-Hydroxyphenyl)pyruvate. L-Tyrosine + 2-Oxoglutarate <=> 3-(4-Hydroxyphenyl)pyruvate + L-Glutamate (R00734, EC 2.6.1.1, 2.6.1.9). Catalysed by aspartate aminotransferase: AMR72_04680, AMR72_12575; histidinol-phosphate aminotransferase: AMR72_02015.
2) 3-(4-Hydroxyphenyl)pyruvate <=> Homogentisate. 3-(4-Hydroxyphenyl)pyruvate + Oxygen <=> Homogentisate + CO2 (R02521, EC 1.13.11.27). Catalysed by 4-hydroxyphenylpyruvate dioxygenase: AMR72_10995.
3) Homogentisate <=> 4-Maleylacetoacetate. Homogentisate + Oxygen <=> 4-Maleylacetoacetate (R02519, EC 1.13.11.5). Catalysed by homogentisate 1,2-dioxygenase: AMR72_10990.
4) 4-Maleylacetoacetate <=> 4-Fumarylacetoacetate. Reaction R03181. No gene is listed for this step.
5) 4-Fumarylacetoacetate <=> Acetoacetate + Fumarate. Acetoacetate + Fumarate <=> 4-Fumarylacetoacetate + H2O (R01364, EC 3.7.1.2). Catalysed by fumarylacetoacetase: AMR72_17035.

Reaction sequence 52 (genes listed for only part of it)
1) L-Valine <=> 3-Methyl-2-oxobutanoic acid. L-Valine + 2-Oxoglutarate <=> 3-Methyl-2-oxobutanoic acid + L-Glutamate (R01214, EC 2.6.1.42). Catalysed by branched-chain amino acid aminotransferase: AMR72_05805, AMR72_16090.
2) 3-Methyl-2-oxobutanoic acid <=> 2-Dehydropantoate. 5,10-Methylenetetrahydrofolate + 3-Methyl-2-oxobutanoic acid + H2O <=> Tetrahydrofolate + 2-Dehydropantoate (R01226, EC 2.1.2.11). Catalysed by 3-methyl-2-oxobutanoate hydroxymethyltransferase: AMR72_01285.
3) 2-Dehydropantoate <=> (R)-Pantoate. Reaction R02472. No gene is listed for this step.
4) New starting compound: L-Aspartate <=> beta-Alanine. L-Aspartate <=> beta-Alanine + CO2 (R00489, EC 4.1.1.11). Catalysed by aspartate 1-decarboxylase: AMR72_09220.
5) (R)-Pantoate + beta-Alanine <=> Pantothenate. ATP + (R)-Pantoate + beta-Alanine <=> AMP + Diphosphate + Pantothenate (R02473, EC 6.3.2.1). Catalysed by pantoate--beta-alanine ligase: AMR72_09215.

This pathway is Metabolic pathways - Flavobacterium psychrophilum Z2.
KEGG pathway fpsz01100
